Clostridium_sp__JCC_SEED_model (LuisSoares/MMinte): Thiamine metabolism
Organism: Clostridium saudiense
7 reactions and 7 genes.
The model file names no subsystems; reactions are grouped by the subsystem or pathway that their identifiers have in BiGG, VMH, KEGG or MetaCyc, so a group may be only a fragment of its pathway.

reaction | equation | compartment | EC | gene rule | PMID
rxn01537_c0: Thiamin hydrolase | H2O + Thiamin -> H+ + Toxopyrimidine + 4-Methyl-5--2-hydroxyethyl-thiazole | cytosol_0 | 3.5.99.2 | fig|1414720.3.peg.708 or fig|1414720.3.peg.3039 | -
rxn02484_c0: ATP:4-amino-5-hydroxymethyl-2-methylpyrimidine 5-phosphotransferase | ATP + Toxopyrimidine <-> ADP + H+ + 4-Amino-5-phosphomethyl-2-methylpyrimidine | cytosol_0 | 2.7.1.49 | fig|1414720.3.peg.706 | -
rxn03108_c0: ATP:4-amino-2-methyl-5-phosphomethylpyrimidine phosphotransferase | ATP + H+ + 4-Amino-5-phosphomethyl-2-methylpyrimidine <-> ADP + 4-Amino-2-methyl-5-diphosphomethylpyrimidine | cytosol_0 | 2.7.4.7 | fig|1414720.3.peg.706 | -
rxn02305_c0: 2 methyl 4 amino 5 hydroxymethylpyrimidine diphosphate 4 methyl 5 2 phosphoethyl thiazole 2 methyl 4 aminopyridine 5 methenyltransferase | 4-Methyl-5--2-phosphoethyl-thiazole + 4-Amino-2-methyl-5-diphosphomethylpyrimidine <-> PPi + Thiamine phosphate | cytosol_0 | 2.5.1.3 | fig|1414720.3.peg.710 | -
rxn00438_c0: ATP:thiamin-phosphate phosphotransferase | H+ + Thiamine phosphate + ATP -> ADP + TPP | cytosol_0 | 2.7.4.16 | unknown gene | -
rxn03075_c0: ATP:4-methyl-5-(2-hydroxyethyl)-thiazole 2-phosphotransferase | ATP + 4-Methyl-5--2-hydroxyethyl-thiazole <-> ADP + H+ + 4-Methyl-5--2-phosphoethyl-thiazole | cytosol_0 | 2.7.1.50 | fig|1414720.3.peg.707 | -
rxn03909_c0: 1-Deoxy-D-xylulose-5-phosphate pyruvate-lyase (carboxylating) | Pyruvate + H+ + Glyceraldehyde3-phosphate -> CO2 + 1-deoxy-D-xylulose5-phosphate | cytosol_0 | 2.2.1.7 | fig|1414720.3.peg.1603 or fig|1414720.3.peg.1272 | -